Fatty Acid Biosynthesis (SMP0432669)

Organism: Helicobacter pullorum MIT 98-5489
Category: Metabolite Pathway / Metabolic
Propagated by homology from SMP0000919

Description
The fatty acid biosynthesis starts from acetyl-CoA reacting either with a holo-[acp] through a 3-oxoacyl-[acp] synthase 3 resulting in an acetyl-[acp] or react with hydrogen carbonate through an ATP driven acetyl-CoA carboxylase resulting in a malonyl-CoA. Malonyl-CoA reacts with a holo-acp] through a malonyl-CoA-ACP transacylase resulting in a malonyl-[acp]. This compound can react with a KASI protein resulting in an acetyl-[acp]. A malonyl-[acp] can also react with an acetyl-[acp] through KASI and KASII or with acetyl-CoA through a beta-ketoacyl-ACP synthase to produce an acetoacetyl-[acp]. An acetoacetyl-[acp] is also known as a 3-oxoacyl-[acp]. A 3-oxoacyl-[acp] is reduced through a NDPH mediated 3-oxoacyl-[acp] reductase resulting in a (3R)-3-hydroxyacyl-[acp] (R3 hydroxydecanoyl-[acp]) which can either join the fatty acid metabolism, be dehydrated by an 3R-hydroxymyristoyl-[acp] dehydratase to produce a trans-2-enoyl-[acp] or be dehydrated by a hydroxydecanoyl-[acp] to produce a trans-delta2 decenoyl-[acp]. Trans-2-enoyl-[acp] is reduced by a NADH driven enoyl-[acp] reductase resulting in a 2,3,4-saturated fatty acyl-[acp]. This product then reacts with malonyl-[acp] through KASI and KASII resulting in a holo-acyl carrier protein and a 3- oxoacyl-[acp]. Trans-delta2 decenoyl-[acp] reacts with a 3-hydroxydecanoyl-[acp] dehydrase producing a cis-delta 3-decenoyl-ACP. This product then reacts with KASI to produce a 3-oxo-cis-delta5-dodecenoyl-[acp], which in turn is reduced by a NADPH driven 3-oxoacyl-[acp] resulting in a 3R-hydroxy cis delta5-dodecenoyl-acp. This product is dehydrated by a (3R)-hydroxymyristoyl-[acp] dehydratase resulting in a trans-delta 3- cis-delta 5-dodecenoyl-[acp] which in turn is reduced by a NADH driven enoyl-[acp] reductase resulting in a cis-delta5-dodecenoyl-acp which becomes a metabolite of fatty acid metabolism